Pathway: Glutathione metabolism - Halomonas sp. SH5A2
KEGG pathway hash00480
Organism: Halomonas sp. SH5A2 (Prokaryotes > Bacteria > other Gammaproteobacteria > Halomonas)
Derived from the reference map by orthology, which does not show that the pathway is active here.
Class: Metabolism > Metabolism of other amino acids

Glutathione biosynthesis, glutamate => glutathione (module M00118, complete in this genome)
Step 1: L-Glutamate => gamma-L-Glutamyl-L-cysteine. ATP + L-Glutamate + L-Cysteine <=> ADP + Orthophosphate + gamma-L-Glutamyl-L-cysteine (R00894, EC 6.3.2.2). Catalysed by glutamate---cysteine ligase: HXW73_05835.
Step 2: gamma-L-Glutamyl-L-cysteine => Glutathione. ATP + gamma-L-Glutamyl-L-cysteine + Glycine <=> ADP + Orthophosphate + Glutathione (R00497, EC 6.3.2.3). Catalysed by glutathione synthase: gshB (HXW73_00240).

Further reactions
  5-Oxoproline => L-Glutamate. ATP + 5-Oxoproline + 2 H2O <=> ADP + Orthophosphate + L-Glutamate (R00251, EC 3.5.2.9). Catalysed by 5-oxoprolinase (ATP-hydrolysing) subunit A: HXW73_16060; 5-oxoprolinase (ATP-hydrolysing) subunit B: pxpB (HXW73_16065).
  NADPH + Glutathione disulfide => NADP+ + Glutathione. 2 Glutathione + NADP+ <=> Glutathione disulfide + NADPH + H+ (R00115, EC 1.8.1.7). Catalysed by glutathione reductase (NADPH): gorA (HXW73_08770).
  Glutathione => Glutathione disulfide. Hydrogen peroxide + 2 Glutathione <=> Glutathione disulfide + 2 H2O (R00274, EC 1.11.1.9). Catalysed by glutathione peroxidase: HXW73_04140.
  Glutathione => Cys-Gly + L-Glutamate. Glutathione + H2O <=> Cys-Gly + L-Glutamate (R00494, EC 3.4.19.13). Catalysed by gamma-glutamyltranspeptidase / glutathione hydrolase: ggt (HXW73_09620).
  Cys-Gly => Glycine + L-Cysteine. Cys-Gly + H2O <=> L-Cysteine + Glycine (R00899, EC 3.4.11.1, 3.4.11.2, 3.4.13.-). Catalysed by leucyl aminopeptidase: HXW73_02745; aminopeptidase N: pepN (HXW73_06430); dipeptidase D: HXW73_14690.
  Glutathione + L-Amino acid => (5-L-Glutamyl)-L-amino acid + Cys-Gly. Glutathione + L-Amino acid <=> Cys-Gly + (5-L-Glutamyl)-L-amino acid (R01262, EC 2.3.2.2). Catalysed by gamma-glutamyltranspeptidase / glutathione hydrolase: ggt.
  RX + Glutathione => R-S-Glutathione. RX + Glutathione <=> Halide + R-S-Glutathione (R03522, EC 2.5.1.18). Catalysed by glutathione S-transferase: HXW73_01320, HXW73_04210, HXW73_16930.
  R-S-Glutathione => R-S-Cysteinylglycine + L-Glutamate. R-S-Glutathione + H2O <=> R-S-Cysteinylglycine + L-Glutamate (R03916, EC 2.3.2.2). Catalysed by gamma-glutamyltranspeptidase / glutathione hydrolase: ggt.
  R-S-Cysteinylglycine => S-Substituted L-cysteine + Glycine. R-S-Cysteinylglycine + H2O <=> S-Substituted L-cysteine + Glycine (R04951, EC 3.4.11.1, 3.4.11.2, 3.4.13.-). Catalysed by leucyl aminopeptidase: HXW73_02745; aminopeptidase N: pepN; dipeptidase D: HXW73_14690.
  Glutathione <=> Cys-Gly + 5-Oxoproline (R11861, EC 4.3.2.7). Catalysed by glutathione-specific gamma-glutamylcyclotransferase: HXW73_15925.
  NADP+ => NADPH. Isocitrate + NADP+ <=> 2-Oxoglutarate + CO2 + NADPH + H+ (R00267, EC 1.1.1.42). Catalysed by isocitrate dehydrogenase: HXW73_05495.
  NADP+ => NADPH. 6-Phospho-D-gluconate + NADP+ <=> 6-Phospho-2-dehydro-D-gluconate + NADPH + H+ (R02034, EC 1.1.1.43). Catalysed by phosphogluconate 2-dehydrogenase: HXW73_06085.
  NADP+ => NADPH. beta-D-Glucose 6-phosphate + NADP+ <=> D-Glucono-1,5-lactone 6-phosphate + NADPH + H+ (R02736, EC 1.1.1.363, 1.1.1.49). Catalysed by glucose-6-phosphate 1-dehydrogenase: zwf (HXW73_10665).
  Putrescine => Spermidine. S-Adenosylmethioninamine + Putrescine <=> 5'-Methylthioadenosine + Spermidine (R01920, EC 2.5.1.16). Catalysed by spermidine synthase: speE (HXW73_16665).
  Cadaverine => Aminopropylcadaverine. S-Adenosylmethioninamine + Cadaverine <=> 5'-Methylthioadenosine + Aminopropylcadaverine (R08359, EC 2.5.1.16). Catalysed by spermidine synthase: speE.

Modules complete in this genome
  Glutathione biosynthesis, glutamate => glutathione (M00118)
